One subsystem of B3M02 (sirno/niche_expansion_data), a genome-scale metabolic model of an organism or community that the file does not name: 6 reactions and 5 genes.
The model file names no subsystems; reactions are grouped by the subsystem or pathway that their identifiers have in BiGG, VMH, KEGG or MetaCyc, so a group may be only a fragment of its pathway.

1. Lysine oxygenase, EC 1.13.12.2
   L-Lysine + O2 -> CO2 + H+ + H2O + 5-Aminopentanamide  (cytosol)

2. APENTAMAH, EC 3.5.1.30
   H2O + 5-Aminopentanamide -> 5-Aminopentanoate + Ammonia  (cytosol)

3. 5-aminopentanoate:2-oxoglutarate aminotransferase, EC 2.6.1.48
   2-Oxoglutarate + 5-Aminopentanoate <-> L-Glutamate + 5-Oxopentanoate  (cytosol)
   Genes: SEED_fig_6666666_336701_peg_104

4. Glutarate-semialdehyde:NAD+ oxidoreductase, EC 1.2.1.20
   H2O + NAD+ + 5-Oxopentanoate -> 2 H+ + NADH + Glutarate  (cytosol)
   Genes: SEED_fig_6666666_336701_peg_105 or SEED_fig_6666666_336701_peg_1118 or SEED_fig_6666666_336701_peg_257

5. Glutaryl-CoA synthetase, EC 6.2.1.6
   ATP + CoA + Glutarate -> ADP + Phosphate + Glutaryl-CoA  (cytosol)
   Genes: SEED_fig_6666666_336701_peg_62

6. Glutaryl-CoA dehydrogenase (citosol), EC 1.3.99.7
   FAD + H+ + Glutaryl-CoA -> Crotonoyl-CoA + CO2 + FADH2  (cytosol)

Subsystem: Lysine metabolism